Toluene degradation - Vreelandella aquamarina SCSIO 43005
KEGG pathway hmd00623
Organism: Vreelandella aquamarina SCSIO 43005 (Prokaryotes > Bacteria > other Gammaproteobacteria > Vreelandella)
The steps and any description are KEGG's general ones. This genome's genes are matched to them by orthology.
Class: Metabolism > Xenobiotics biodegradation and metabolism

[Reactions]
Benzyl alcohol => Benzaldehyde. Benzyl alcohol + NAD+ <=> Benzaldehyde + NADH + H+ (R01763, EC 1.1.1.90). Catalysed by aryl-alcohol dehydrogenase: CTT34_17535.
3-Cresol => 2,3-Dihydroxytoluene. 3-Cresol + Oxygen + NADPH + H+ <=> 2,3-Dihydroxytoluene + NADP+ + H2O (R03566, EC 1.14.13.7). Catalysed by phenol 2-monooxygenase (NADPH): CTT34_16660.
